# Sulfur metabolism - Paenibacillus mucilaginosus K02
KEGG pathway pmw00920
Organism: Paenibacillus mucilaginosus K02 (Prokaryotes > Bacteria > Bacilli > Paenibacillus)
The steps and any description are KEGG's general ones. This genome's genes are matched to them by orthology.
Class: Metabolism > Energy metabolism

Sulfur is an essential element for life and the metabolism of organic sulfur compounds plays an important role in the global sulfur cycle. Sulfur occurs in various oxidation states ranging from +6 in sulfate to -2 in sulfide (H2S). Sulfate reduction can occur in both an energy consuming assimilatory pathway and an energy producing dissimilatory pathway. The assimilatory pathway, which is found in a wide range of organisms, produces reduced sulfur compounds for the biosynthesis of S-containing amino acids and does not lead to direct excretion of sulfide. In the dissimilatory pathway, which is restricted to obligatory anaerobic bacterial and archaeal lineages, sulfate (or sulfur) is the terminal electron acceptor of the respiratory chain producing large quantities of inorganic sulfide. Both pathways start from the activation of sulfate by reaction with ATP to form adenylyl sulfate (APS). In the assimilatory pathway APS is converted to 3'-phosphoadenylyl sulfate (PAPS) and then reduced to sulfite, and sulfite is further reduced to sulfide by the assimilatory sulfite reductase. In the dissimilatory pathway APS is directly reduced to sulfite, and sulfite is further reduced to sulfide by the dissimilatory sulfite reductase. The capacity for oxidation of sulfur is quite widespread among bacteria and archaea, comprising phototrophs and chemolithoautotrophs. The SOX (sulfur-oxidation) system is a well-known sulfur oxidation pathway and is found in both photosynthetic and non-photosynthetic sulfur-oxidizing bacteria. Green sulfur bacteria and purple sulfur bacteria carry out anoxygenic photosynthesis with reduced sulfur compounds such as sulfide and elemental sulfur, as well as thiosulfate (in some species with the SOX system), as the electron donor for photoautotrophic growth. In some chemolithoautotrophic sulfur oxidizers (such as Thiobacillus denitrificans), it has been suggested that dissimilatory sulfur reduction enzymes operate in the reverse direction, forming a sulfur oxidation pathway from sulfite to APS and then to sulfate.

## Assimilatory sulfate reduction, sulfate => H2S (module M00176, complete in this genome)
(1) Sulfate <=> Adenylyl sulfate. ATP + Sulfate <=> Diphosphate + Adenylyl sulfate (R00529, EC 2.7.7.4). Catalysed by sulfate adenylyltransferase: sat (B2K_35490).
(2) Adenylyl sulfate => 3'-Phosphoadenylyl sulfate. ATP + Adenylyl sulfate <=> ADP + 3'-Phosphoadenylyl sulfate (R00509, EC 2.7.1.25). Catalysed by adenylylsulfate kinase: B2K_19415.
(3) 3'-Phosphoadenylyl sulfate => Sulfite. Thioredoxin + 3'-Phosphoadenylyl sulfate <=> Thioredoxin disulfide + Sulfite + Adenosine 3',5'-bisphosphate (R02021, EC 1.8.4.8). Catalysed by phosphoadenosine phosphosulfate reductase: B2K_35495.
(4) Sulfite <=> Hydrogen sulfide. Hydrogen sulfide + 3 NADP+ + 3 H2O <=> Sulfite + 3 NADPH + 3 H+ (R00858, EC 1.8.1.2). Catalysed by sulfite reductase (NADPH) flavoprotein alpha-component: cysJ (B2K_10675), cysJ (B2K_23345); sulfite reductase (NADPH) hemoprotein beta-component: B2K_23340.

## Cysteine biosynthesis, serine => cysteine (module M00021, complete in this genome)
(1) L-Serine => O-Acetyl-L-serine. L-Serine + Acetyl-CoA <=> O-Acetyl-L-serine + CoA (R00586, EC 2.3.1.30). Catalysed by serine O-acetyltransferase: B2K_23110, B2K_20405, B2K_35775.
(2) O-Acetyl-L-serine + Hydrogen sulfide => L-Cysteine. O-Acetyl-L-serine + Hydrogen sulfide <=> L-Cysteine + Acetate (R00897, EC 2.5.1.47). Catalysed by cysteine synthase: B2K_25660, B2K_35885, B2K_32460.

## Further reactions
- Thiosulfate => Tetrathionate. 2 Thiosulfate + Decylubiquinone <=> Tetrathionate + Decylubiquinol (R07177, EC 1.8.5.2). Catalysed by thiosulfate dehydrogenase (quinone) large subunit: B2K_14190, B2K_22825, B2K_01945.
- 3'-Phosphoadenylyl sulfate => Adenylyl sulfate. 3'-Phosphoadenylyl sulfate + H2O <=> Adenylyl sulfate + Orthophosphate (R00508, EC 3.1.3.7). Catalysed by bifunctional oligoribonuclease and PAP phosphatase NrnA: B2K_26460.
- O-Succinyl-L-homoserine + Hydrogen sulfide => Succinate + L-Homocysteine. O-Succinyl-L-homoserine + Hydrogen sulfide <=> L-Homocysteine + Succinate (R01288, EC 2.5.1.48). Catalysed by cystathionine gamma-synthase: B2K_32295.
- Thiosulfate => Sulfite. Thiosulfate + Cyanide ion <=> Sulfite + Thiocyanate (R01931, EC 2.8.1.1). Catalysed by thiosulfate/3-mercaptopyruvate sulfurtransferase: B2K_22645, B2K_36330.
- L-Homoserine => O-Succinyl-L-homoserine. Succinyl-CoA + L-Homoserine <=> CoA + O-Succinyl-L-homoserine (R01777, EC 2.3.1.46). Catalysed by homoserine O-succinyltransferase/O-acetyltransferase: B2K_32300.
- Taurine => Sulfite. Taurine + 2-Oxoglutarate + Oxygen <=> Sulfite + Aminoacetaldehyde + Succinate + CO2 (R05320, EC 1.14.11.17). Catalysed by taurine dioxygenase: B2K_21180.
- Alkanesulfonate => Sulfite. Alkanesulfonate + Reduced FMN + Oxygen <=> Aldehyde + FMN + Sulfite + H2O (R07210, EC 1.14.14.5). Catalysed by FMN reductase: B2K_17070; alkanesulfonate monooxygenase: B2K_39750, B2K_17080.
- Dimethyl sulfone => Methanesulfonic acid. Dimethyl sulfone + 2 Reduced FMN + 2 Oxygen <=> Methanesulfonic acid + Formaldehyde + 2 FMN + 2 H2O (R10203, EC 1.14.14.35). Catalysed by dimethylsulfone monooxygenase: B2K_22565.
- Methanesulfonic acid => Sulfite. Methanesulfonic acid + Reduced FMN + Oxygen <=> FMN + Sulfite + H2O + Formaldehyde (R10206, EC 1.14.14.34, 1.14.14.5). Catalysed by FMN reductase: B2K_17070; alkanesulfonate monooxygenase: B2K_39750, B2K_17080.

## Other genes on the map
- B2K_17040: sulfate transporter subunit [K23163]
- B2K_17045: sulfate/thiosulfate transporter subunit [K02046]
- B2K_17050: sulfate ABC transporter permease [K02047]
- B2K_17055: ABC transporter [K02045; EC 7.3.2.3]
- B2K_21175: sulfonate ABC transporter substrate-binding protein [K15553]
- B2K_17075: ABC transporter substrate-binding protein [K15553]
- B2K_40040: sulfonate ABC transporter substrate-binding protein [K15553]
- B2K_17605: hypothetical protein [K15553]
- B2K_17620: ABC transporter substrate-binding protein [K15553]
- B2K_39685: sulfonate ABC transporter permease [K15554]
- ssuC (B2K_17085): sulfonate ABC transporter [K15554]
- B2K_17105: sulfonate ABC transporter permease [K15554]
- B2K_17625: ABC transporter permease [K15554]
- B2K_17100: sulfonate ABC transporter ATP-binding protein [K15555; EC 7.6.2.14]
- ssuB (B2K_17090): aliphatic sulfonate ABC transporter ATP-binding protein [K15555; EC 7.6.2.14]
- B2K_17630: nitrate ABC transporter ATP-binding protein [K15555; EC 7.6.2.14]

## Compounds on the reference map, across all species
Acetate; Succinate; 3'-Phosphoadenylyl sulfate; Adenosine 3',5'-bisphosphate; Sulfate; L-Serine; Acetaldehyde; Sulfur; Sulfite; L-Cysteine; L-Homocysteine; Adenylyl sulfate; Taurine; L-Homoserine; Hydrogen sulfide; Thiosulfate; Methanethiol; Dimethyl sulfide; O-Acetyl-L-serine; O-Succinyl-L-homoserine; Trithionate; Tetrathionate; 2-(Methylthio)ethanesulfonate; S,S-Dimethyl-beta-propiothetin; 3-(Methylthio)propanoate; Dimethyl sulfone; Dimethyl sulfoxide; Methanesulfonic acid; Alkanesulfonate; S-Sulfanylglutathione; Polysulfide; 3-(Methylthio)propanoyl-CoA; 3-(Methylthio)acryloyl-CoA; Protein-trisulfide

## Modules complete in this genome
- Cysteine biosynthesis, serine => cysteine (M00021)
- Assimilatory sulfate reduction, sulfate => H2S (M00176)

## Related pathways
- Glycine, serine and threonine metabolism; Cysteine and methionine metabolism; Methane metabolism; Carbon fixation pathways in prokaryotes
